Cardiolipin Biosynthesis CL(i-12:0/a-15:0/i-14:0/i-24:0)[rac] (SMP0362892)

Organism: Homo sapiens
Category: Metabolite Pathway / Metabolic

Description:
Cardiolipin (CL) is an important component of the inner mitochondrial membrane where it constitutes about 20% of the total lipid composition. It is essential for the optimal function of numerous enzymes that are involved in mitochondrial energy metabolism (Wikipedia). Cardiolipin biosynthesis occurs mainly in the mitochondria, but there also exists an alternative synthesis route for CDP-diacylglycerol that takes place in the endoplasmic reticulum. This second route may supplement this pathway. All membrane-localized enzymes are coloured dark green in the image. First, dihydroxyacetone phosphate (or glycerone phosphate) from glycolysis is used by the cytosolic enzyme glycerol-3-phosphate dehydrogenase [NAD(+)] to synthesize sn-glycerol 3-phosphate. Second, the mitochondrial outer membrane enzyme glycerol-3-phosphate acyltransferase esterifies an acyl-group to the sn-1 position of sn-glycerol 3-phosphate to form 1-acyl-sn-glycerol 3-phosphate (lysophosphatidic acid or LPA). Third, the enzyme 1-acyl-sn-glycerol-3-phosphate acyltransferase converts LPA into phosphatidic acid (PA or 1,2-diacyl-sn-glycerol 3-phosphate) by esterifying an acyl-group to the sn-2 position of the glycerol backbone. PA is then transferred to the inner mitochondrial membrane to continue cardiolipin synthesis. Fourth, magnesium-dependent phosphatidate cytidylyltransferase catalyzes the conversion of PA into CDP-diacylglycerol. Fifth, CDP-diacylglycerol--glycerol-3-phosphate 3-phosphatidyltransferase synthesizes phosphatidylglycerophosphate (PGP). Sixth, phosphatidylglycerophosphatase and protein-tyrosine phosphatase dephosphorylates PGP to form phosphatidylglycerol (PG). Last, cardiolipin synthase catalyzes the synthesis of cardiolipin by transferring a phosphatidyl group from a second CDP-diacylglycerol to PG. It requires a divalent metal cation cofactor.

Reactions among these elements:
1. Dihydroxyacetone phosphate + NADH => Glycerol 3-phosphate + NAD; enzyme: Glycerol-3-phosphate dehydrogenase [NAD(+)], cytoplasmic (GPD1)
2. Isododecanoyl-CoA + Glycerol 3-phosphate => Coenzyme A + LysoPA(i-12:0/0:0); enzyme: Glycerol-3-phosphate acyltransferase (GPAM)
3. LysoPA(i-12:0/0:0) + Anteisopentadecanoyl-CoA => PA(i-12:0/a-15:0) + Coenzyme A; enzyme: 1-Acyl-sn-glycerol-3-phosphate acyltransferase epsilon (AGPAT5)
4. Cytidine triphosphate + PA(i-12:0/a-15:0) => Pyrophosphate + CDP-DG(i-12:0/a-15:0); enzyme: Phosphatidate cytidylyltransferase 2 (CDS2)
5. CDP-DG(i-12:0/a-15:0) + Glycerol 3-phosphate => PGP(i-12:0/a-15:0) + Cytidine monophosphate; enzyme: CDP-diacylglycerol--glycerol-3-phosphate 3-phosphatidyltransferase, mitochondrial (PGS1)

Proteins:
Glycerol-3-phosphate dehydrogenase [NAD(+)], cytoplasmic (GPD1, P21695); 1-Acyl-sn-glycerol-3-phosphate acyltransferase epsilon (AGPAT5, Q9NUQ2); Phosphatidate cytidylyltransferase 2 (CDS2, O95674); CDP-diacylglycerol--glycerol-3-phosphate 3-phosphatidyltransferase, mitochondrial (PGS1, Q32NB8); Phosphatidylglycerophosphatase and protein-tyrosine phosphatase 1 (PTPMT1, Q8WUK0); Cardiolipin synthase (CRLS1, Q9UJA2); Glycerol-3-phosphate acyltransferase

Genes in the diagram:
GPAM

Metabolites:
Anteisopentadecanoyl-CoA; CDP-DG(i-12:0/a-15:0); CDP-DG(i-14:0/i-24:0); Coenzyme A; Cytidine monophosphate; Cytidine triphosphate; Dihydroxyacetone phosphate; Glycerol 3-phosphate; Hydrogen Ion; Isododecanoyl-CoA; LysoPA(i-12:0/0:0); NAD; NADH; PA(i-12:0/a-15:0); PG(16:0/16:0); PGP(i-12:0/a-15:0); Phosphate; Pyrophosphate; Water

References:
PMID 16678169, PMID 21173190, PMID 22409430, PMID 18238778, PMID 24549054, PMID 7772607, PMID 14702039, PMID 17974005